De Novo Triacylglycerol Biosynthesis TG(16:1(9Z)/18:0/18:3(9Z,12Z,15Z)) (SMP0021239, PW022114)

Organism: Homo sapiens
Category: Metabolic

Description:
A triglyceride (TG, triacylglycerol, TAG, or triacylglyceride) is an ester derived from glycerol and three fatty acids. Triglycerides are the main constituents of body fat in humans and other animals, as well as vegetable fat. They are also present in the blood to enable the bidirectional transference of adipose fat and blood glucose from the liver, and are a major component of human skin oils. (Wikipedia) De novo biosynthesis of triglycerides is also known as the phosphatidic acid pathway, and it is mainly associated with the liver and adipose tissue. All membrane-localized enzymes are coloured dark green in the image. First, dihydroxyacetone phosphate (or glycerone phosphate) from glycolysis is used by the cytosolic enzyme glycerol-3-phosphate dehydrogenase [NAD(+)] to synthesize sn-glycerol 3-phosphate. Second, the mitochondrial outer membrane enzyme glycerol-3-phosphate acyltransferase esterifies an acyl-group to the sn-1 position of sn-glycerol 3-phosphate to form 1-acyl-sn-glycerol 3-phosphate (lysophosphatidic acid or LPA). The next three steps are localized to the endoplasmic reticulum membrane. The enzyme 1-acyl-sn-glycerol-3-phosphate acyltransferase converts LPA into phosphatidic acid (1,2-diacyl-sn-glycerol 3-phosphate) by esterifying an acyl-group to the sn-2 position of the glycerol backbone. Next, magnesium-dependent phosphatidate phosphatase catalyzes the conversion of phosphatidic acid into diacylglycerol. Last, the enzyme diacylglycerol O-acyltransferase synthesizes triacylglycerol from diacylglycerol and a fatty acyl-CoA.

Steps:
1. NADH + Dihydroxyacetone phosphate + Hydrogen Ion => NAD + Glycerol 3-phosphate; enzyme: Glycerol-3-phosphate dehydrogenase [NAD(+)], cytoplasmic (GPD1)
2. Palmitoleyl-CoA + Glycerol 3-phosphate => Coenzyme A + LPA(16:1(9Z)/0:0); enzyme: Glycerol-3-phosphate acyltransferase 1, mitochondrial (GPAM)
3. Stearoyl-CoA + LPA(16:1(9Z)/0:0) => Coenzyme A + PA(16:1(9Z)/18:0); enzyme: 1-acyl-sn-glycerol-3-phosphate acyltransferase alpha (AGPAT1)
4. PA(16:1(9Z)/18:0) + Water => Phosphate + DG(16:1(9Z)/18:0/0:0); enzyme: Phosphatidate phosphatase LPIN1 (LPIN1)
5. alpha-Linolenoyl-CoA + DG(16:1(9Z)/18:0/0:0) => Coenzyme A + TG(16:1(9Z)/18:0/18:3(9Z,12Z,15Z)); enzyme: Diacylglycerol O-acyltransferase 1 (DGAT1)

Linked pathways:
Glycolysis via Dihydroxyacetone phosphate

Proteins:
Glycerol-3-phosphate acyltransferase 1, mitochondrial (GPAM, Q9HCL2); Glycerol-3-phosphate dehydrogenase [NAD(+)], cytoplasmic (GPD1, P21695); 1-acyl-sn-glycerol-3-phosphate acyltransferase alpha (AGPAT1, Q99943); Diacylglycerol O-acyltransferase 1 (DGAT1, O75907); Phosphatidate phosphatase LPIN1 (LPIN1, Q14693)

Metabolites:
Coenzyme A; DG(16:1(9Z)/18:0/0:0); Dihydroxyacetone phosphate; Glycerol 3-phosphate; Hydrogen Ion; LPA(16:1(9Z)/0:0); NAD; NADH; PA(16:1(9Z)/18:0); Palmitoleyl-CoA; Phosphate; Stearoyl-CoA; TG(16:1(9Z)/18:0/18:3(9Z,12Z,15Z)); Water; alpha-Linolenoyl-CoA

References:
PMID 18238778, PMID 21873652, PMID 16214399, PMID 8944226, PMID 24549054, PMID 7772607, PMID 14702039, PMID 17974005